Lactobacillus plantarum strain Nizo2726 (Tjmoutinho/Lactobacillus): D-Glutamine and D-glutamate metabolism
Organism: Lactiplantibacillus plantarum
3 reactions and 3 genes.
The model file names no subsystems; reactions are grouped by the subsystem or pathway that their identifiers have in BiGG, VMH, KEGG or MetaCyc, so a group may be only a fragment of its pathway.

1. glutamate racemase (rxn00193_c), EC 5.1.1.3
   L-Glutamate <=> D-Glutamate  (cytosol)
   Genes: 1590_._206_._peg_._1594 or 1590_._206_._peg_._2809

2. UDP-N-acetylmuramoyl-L-alanine:D-glutamate ligase(ADP-forming) (rxn02008_c), EC 6.3.2.9
   ATP + D-Glutamate + UDP-N-acetylmuramoyl-L-alanine => ADP + Phosphate + H+ + UDP-N-acetylmuramoyl-L-alanyl-D-glutamate  (cytosol)
   Genes: 1590_._206_._peg_._2819

3. UDP-N-acetylmuramate:L-alanine ligase (ADP-forming) (rxn02286_c), EC 6.3.2.8
   ATP + L-Alanine + UDP-MurNAc => ADP + Phosphate + H+ + UDP-N-acetylmuramoyl-L-alanine  (cytosol)

Genes: 1590_._206_._peg_._2819, 1590_._206_._peg_._1594, 1590_._206_._peg_._2809